Glutathione metabolism in Dialister succinatiphilus YIT 11850
Subsystem of 742743.3 (emmamglass/ProbioticsAndWomensHealth), a genome-scale metabolic model of Dialister succinatiphilus YIT 11850. It holds 6 reactions and 4 genes.
The model file names no subsystems; reactions are grouped by the subsystem or pathway that their identifiers have in BiGG, VMH, KEGG or MetaCyc, so a group may be only a fragment of its pathway.
Gene identifiers with a prefix, such as hpaz:K756_11830, appear to be sequence matches in KEGG and can belong to other species.

1. (5-Glutamyl)-peptide:amino-acid 5-glutamyltransferase (rxn11997_c), EC 2.3.2.2
   R-S-Glutathione + H2O <-> R-S-Cysteinylglycine + L-Glutamate  (cytosol)
   Genes: hpaz:K756_11830

2. Glutathione Gamma-Glutamylaminopeptidase (rxn33431_c), EC 2.3.2.2, 3.4.19.13
   H2O + GSH <-> L-Glutamate + Cys-Gly  (cytosol)
   Genes: hpaz:K756_11830

3. Glutathione:L-Amino-Acid 5-Glutamyltransferase (rxn05952_c), EC 2.3.2.2
   L-Amino acid + GSH <-> (5-L-Glutamyl)-L-amino acid + Cys-Gly  (cytosol)
   Genes: hpaz:K756_11830

4. S-adenosylmethioninamine:cadaverine 3-aminopropyltransferase (rxn12049_c), EC 2.5.1.16
   Cadaverine + S-Adenosylmethioninamine <-> Aminopropylcadaverine + H+ + 5-Methylthioadenosine  (cytosol)
   Genes: dho:Dia5BBH33_14110

5. Glutathione Reductase (Nadph) (rxn32133_c), EC 1.6.4.2, 1.8.1.7
   Oxidized glutathione + NADPH + H+ <-> 2 GSH + NADP  (cytosol)
   Genes: llm:llmg_2331

6. GLUTATHIONE PEROXIDASE 6 (rxn33349_c), EC 1.11.1.9
   H2O2 + 2 GSH -> 2 H2O + Oxidized glutathione  (cytosol)
   Genes: dho:Dia5BBH33_14290

Genes: llm:llmg_2331, hpaz:K756_11830, dho:Dia5BBH33_14290, dho:Dia5BBH33_14110